Cardiolipin Biosynthesis CL(16:0/22:0/i-24:0/a-25:0) (SMP0282157)

Organism: Mus musculus
Category: Metabolite Pathway / Metabolic

Description
Cardiolipin (CL) is an important component of the inner mitochondrial membrane where it constitutes about 20% of the total lipid composition. It is essential for the optimal function of numerous enzymes that are involved in mitochondrial energy metabolism (Wikipedia). Cardiolipin biosynthesis occurs mainly in the mitochondria, but there also exists an alternative synthesis route for CDP-diacylglycerol that takes place in the endoplasmic reticulum. This second route may supplement this pathway. All membrane-localized enzymes are coloured dark green in the image. First, dihydroxyacetone phosphate (or glycerone phosphate) from glycolysis is used by the cytosolic enzyme glycerol-3-phosphate dehydrogenase [NAD(+)] to synthesize sn-glycerol 3-phosphate. Second, the mitochondrial outer membrane enzyme glycerol-3-phosphate acyltransferase esterifies an acyl-group to the sn-1 position of sn-glycerol 3-phosphate to form 1-acyl-sn-glycerol 3-phosphate (lysophosphatidic acid or LPA). Third, the enzyme 1-acyl-sn-glycerol-3-phosphate acyltransferase converts LPA into phosphatidic acid (PA or 1,2-diacyl-sn-glycerol 3-phosphate) by esterifying an acyl-group to the sn-2 position of the glycerol backbone. PA is then transferred to the inner mitochondrial membrane to continue cardiolipin synthesis. Fourth, magnesium-dependent phosphatidate cytidylyltransferase catalyzes the conversion of PA into CDP-diacylglycerol. Fifth, CDP-diacylglycerol--glycerol-3-phosphate 3-phosphatidyltransferase synthesizes phosphatidylglycerophosphate (PGP). Sixth, phosphatidylglycerophosphatase and protein-tyrosine phosphatase dephosphorylates PGP to form phosphatidylglycerol (PG). Last, cardiolipin synthase catalyzes the synthesis of cardiolipin by transferring a phosphatidyl group from a second CDP-diacylglycerol to PG. It requires a divalent metal cation cofactor.

Reactions among these elements
1. Dihydroxyacetone phosphate + NADH => Glycerol 3-phosphate + NAD; catalysed by Glycerol-3-phosphate dehydrogenase [NAD(+)], cytoplasmic (Gpd1)
2. CDP-DG(16:0/22:0) + Glycerol 3-phosphate => PGP(16:0/22:0) + Cytidine monophosphate; catalysed by CDP-diacylglycerol--glycerol-3-phosphate 3-phosphatidyltransferase, mitochondrial
3. LysoPA(16:0/0:0) + Docosanoyl-CoA => Coenzyme A + PA(16:0/22:0); catalysed by 1-Acyl-sn-glycerol-3-phosphate acyltransferase epsilon

Proteins
Glycerol-3-phosphate dehydrogenase [NAD(+)], cytoplasmic (Gpd1, P13707); Glycerol-3-phosphate dehydrogenase [NAD(+)], cytoplasmic (Gpd1, Q5DTS5); 1-Acyl-sn-glycerol-3-phosphate acyltransferase epsilon (Agpat5, Q9D1E8); 1-acyl-sn-glycerol-3-phosphate acyltransferase epsilon (Agpat5, Q8CGN6); Phosphatidate cytidylyltransferase 2 (Cds2, Q99L43); Phosphatidate cytidylyltransferase 2 (Cds2, Q6NSU1); CDP-diacylglycerol--glycerol-3-phosphate 3-phosphatidyltransferase, mitochondrial (Pgs1, Q8BHF7); CDP-diacylglycerol--glycerol-3-phosphate 3-phosphatidyltransferase, mitochondrial (Pgs1, Q8R4R7); Phosphatidylglycerophosphatase and protein-tyrosine phosphatase 1 (Ptpmt1, Q66GT5); Phosphatidylglycerophosphatase and protein-tyrosine phosphatase 1 (Ptpmt1, Q9D622); Glycerol-3-phosphate acyltransferase; Cardiolipin synthase

Genes in the diagram
Gpam, Crls1

Metabolites
CDP-DG(16:0/22:0); CDP-DG(i-24:0/a-25:0); Coenzyme A; Cytidine monophosphate; Cytidine triphosphate; Dihydroxyacetone phosphate; Docosanoyl-CoA; Glycerol 3-phosphate; Hydrogen Ion; LysoPA(16:0/0:0); NAD; NADH; PA(16:0/22:0); PG(16:0/16:0); PGP(16:0/22:0); Phosphate; Pyrophosphate; Water

References
PMID 3027100, PMID 3755721, PMID 3015943, PMID 1721057, PMID 16682971, PMID 16141072